Lactobacillus mellifer strain Bin4 (Tjmoutinho/Lactobacillus): Benzoate degradation
Organism: Bombilactobacillus mellifer
4 reactions and 2 genes.
The model file names no subsystems; reactions are grouped by the subsystem or pathway that their identifiers have in BiGG, VMH, KEGG or MetaCyc, so a group may be only a fragment of its pathway.

- H2O + 4-Carboxy-2-hydroxymuconate semialdehyde ⇌ Formate + H+ + 4-Methylene-2-oxoglutarate in the cytosol. rxn11610 (EC 3.7.1.-), encoded by 1218492_._5_._peg_._613.
- H+ + 4-Carboxymuconolactone → CO2 + 3-oxoadipate-enol-lactone in the cytosol. 4-Carboxymuconolactone carboxy-lyase (EC 4.1.1.44), encoded by 1218492_._5_._peg_._511.
- 2 H2O + 6-Ketoxycyclohex-1-ene-1-carboxyl-CoA ⇌ H+ + 3-Hydroxypimelyl-CoA in the cytosol. rxn03873 (EC 3.7.1.-, 3.7.1.21), encoded by 1218492_._5_._peg_._613.
- H2O + NADP + CO2 + Quinol → NADPH + O2 + 2 H+ + 4-Hydroxybenzoate in the cytosol. 4-hydroxybenzoate,NADPH:oxygen oxidoreductase (1-hydroxylating, decarboxylating) (EC 1.14.13.64), no gene assigned.

Genes: 1218492_._5_._peg_._613, 1218492_._5_._peg_._511